One subsystem of FNED7-bin-2_model_KBase_model (celawson87/reverseEcology), a genome-scale metabolic model of an organism or community that the file does not name: 16 reactions and 7 genes.
The model file names no subsystems; reactions are grouped by the subsystem or pathway that their identifiers have in BiGG, VMH, KEGG or MetaCyc, so a group may be only a fragment of its pathway.

reaction | equation | compartment | EC | gene rule | PMID
2 methylpropanoyl CoA enzyme N6 dihydrolipoyllysine S 2 methylpropanoyltransferase | Dihydrolipoamide + Isobutyryl-CoA ⇌ CoA + S-(2-Methylpropionyl)-dihydrolipoamide | cytosol_0 | 2.3.1.168 | FNED7-bin-2.genome.CDS.2690 | -
rxn07431 | Lipoamide + 2-Methyl-1-hydroxypropyl-TPP ⇌ TPP + S-(2-Methylpropionyl)-dihydrolipoamide | cytosol_0 | 1.2.4.4 | (FNED7-bin-2.genome.CDS.1503) and (FNED7-bin-2.genome.CDS.1503) | -
rxn07434 | TPP + H+ + 3MOP → CO2 + 2-Methyl-1-hydroxybutyl-TPP | cytosol_0 | 1.2.4.4 | (FNED7-bin-2.genome.CDS.1503) and (FNED7-bin-2.genome.CDS.1503) | -
rxn07435 | Lipoamide + 2-Methyl-1-hydroxybutyl-TPP ⇌ TPP + S-(2-Methylbutanoyl)-dihydrolipoamide-E | cytosol_0 | 1.2.4.4 | (FNED7-bin-2.genome.CDS.1503) and (FNED7-bin-2.genome.CDS.1503) | -
rxn07433 | Lipoamide + 3-Methyl-1-hydroxybutyl-TPP ⇌ TPP + S-(3-Methylbutanoyl)-dihydrolipoamide-E | cytosol_0 | 1.2.4.4 | (FNED7-bin-2.genome.CDS.1503) and (FNED7-bin-2.genome.CDS.1503) | -
rxn07430 | TPP + H+ + 3-Methyl-2-oxobutanoate → CO2 + 2-Methyl-1-hydroxypropyl-TPP | cytosol_0 | 1.2.4.4 | (FNED7-bin-2.genome.CDS.1503) and (FNED7-bin-2.genome.CDS.1503) | -
rxn07432 | TPP + H+ + 4MOP → CO2 + 3-Methyl-1-hydroxybutyl-TPP | cytosol_0 | 1.2.4.4 | (FNED7-bin-2.genome.CDS.1503) and (FNED7-bin-2.genome.CDS.1503) | -
3 methylbutanoyl CoA enzyme N6 dihydrolipoyllysine S 3 methylbutanoyltransferase | Dihydrolipoamide + Isovaleryl-CoA ⇌ CoA + S-(3-Methylbutanoyl)-dihydrolipoamide-E | cytosol_0 | 2.3.1.168 | FNED7-bin-2.genome.CDS.2690 | -
S 2 methylbutanoyl CoA enzyme N6 dihydrolipoyllysine S 2 methylbutanoyltransferase | Dihydrolipoamide + 2-Methylbutyryl-CoA ⇌ CoA + S-(2-Methylbutanoyl)-dihydrolipoamide-E | cytosol_0 | 2.3.1.168 | FNED7-bin-2.genome.CDS.2690 | -
L-Isoleucine:2-oxoglutarate aminotransferase | 2-Oxoglutarate + L-Isoleucine ⇌ L-Glutamate + 3MOP | cytosol_0 | 2.6.1.42 | FNED7-bin-2.genome.CDS.2475 | -
L-Valine:2-oxoglutarate aminotransferase | 2-Oxoglutarate + L-Valine ⇌ L-Glutamate + 3-Methyl-2-oxobutanoate | cytosol_0 | 2.6.1.42, 2.6.1.6 | FNED7-bin-2.genome.CDS.2475 | -
L-Leucine:2-oxoglutarate aminotransferase | 2-Oxoglutarate + L-Leucine ⇌ L-Glutamate + 4MOP | cytosol_0 | 2.6.1.42, 2.6.1.6, 2.6.1.67 | FNED7-bin-2.genome.CDS.2475 | -
(S)-3-Hydroxyisobutyryl-CoA hydro-lyase | H2O + Methacrylyl-CoA ⇌ (S)-3-Hydroxyisobutyryl-CoA | cytosol_0 | 4.2.1.17 | FNED7-bin-2.genome.CDS.2718 | -
(2S,3S)-3-Hydroxy-2-methylbutanoyl-CoA hydro-liase | 2-methyl-3-hydroxy-butyryl-CoA ⇌ H2O + Tiglyl-CoA | cytosol_0 | 4.2.1.17 | FNED7-bin-2.genome.CDS.2718 | -
(2S)-alpha-Leucine 2,3-aminomutase | L-Leucine ⇌ L-beta-Leucine | cytosol_0 | 5.4.3.7 | FNED7-bin-2.genome.CDS.2324 | -
acetyl CoA propanoyl CoA 2 C acetyltransferase | Acetyl-CoA + Propionyl-CoA ⇌ CoA + 2-Methylacetoacetyl-CoA | cytosol_0 | 2.3.1.16, 2.3.1.9 | FNED7-bin-2.genome.CDS.2258 or FNED7-bin-2.genome.CDS.2739 | -

Genes: FNED7-bin-2.genome.CDS.1503, FNED7-bin-2.genome.CDS.2690, FNED7-bin-2.genome.CDS.2475, FNED7-bin-2.genome.CDS.2718, FNED7-bin-2.genome.CDS.2324, FNED7-bin-2.genome.CDS.2258, FNED7-bin-2.genome.CDS.2739

Subsystem: Valine, leucine and isoleucine degradation